Phenylalanine metabolism in Yarrowia lipolytica
Subsystem of Genome-scale model of Yarrowia lipolytica W29 (yhong075-sketch/iyali26_gem), a genome-scale metabolic model of Yarrowia lipolytica. It holds 5 reactions and 10 genes.

reaction | equation | compartment | EC | gene rule | PMID
2-phenylacetamide amidohydrolase | H2O + 2 → ammonium + Phenylacetic_acid | cytoplasm | 3.5.1.4 | YALI1_E41276g or YALI1_F21875g | -
Phenethylamine:oxygen oxidoreductase (deaminating) | H2O + oxygen + Phenethylamine ⇌ ammonium + hydrogen peroxide + phenylacetaldehyde | cytoplasm | 1.4.3.- | YALI1_C25512g or YALI1_C31510g | -
Phenylacetaldehyde:NAD+ oxidoreductase | H2O + NAD + phenylacetaldehyde → 2 H+_p+1 + NADH + Phenylacetic acid | cytoplasm | 1.2.1.19, 1.2.1.3, 1.2.1.5, 1.2.1.39 | YALI1_D10197g or YALI1_F06858g | -
phenylpyruvate decarboxylase | H+_p+1 + keto-phenylpyruvate → CO2 + phenylacetaldehyde | cytoplasm | 4.1.1.43, 2.2.1.6 | YALI1_D12832g or YALI1_C00293g or YALI1_D08884g | -
NO NAME | H+_p+1 + oxygen + NADH + Phenylacetic acid → H2O + NAD + 2-Hydroxyphenylacetate | cytoplasm | - | YALI1_F05415g | -

Genes: YALI1_D12832g, YALI1_C00293g, YALI1_D08884g, YALI1_E41276g, YALI1_F21875g, YALI1_C25512g, YALI1_C31510g, YALI1_F05415g, YALI1_D10197g, YALI1_F06858g